One subsystem of Lactobacillus acidophilus CIRM-BIA 445 (Tjmoutinho/Lactobacillus), a genome-scale metabolic model of Lactobacillus acidophilus: 16 reactions and 18 genes.
The model file names no subsystems; reactions are grouped by the subsystem or pathway that their identifiers have in BiGG, VMH, KEGG or MetaCyc, so a group may be only a fragment of its pathway.

1. ATP:L-aspartate 4-phosphotransferase, EC 2.7.2.4
   ATP + L-Aspartate <=> ADP + 4-Phospho-L-aspartate  (cytosol)
   Genes: 1226678_._3_._peg_._1020 or 1226678_._3_._peg_._649

2. L-Aspartate-4-semialdehyde:NADP+ oxidoreductase (phosphorylating), EC 1.2.1.11
   NADPH + H+ + 4-Phospho-L-aspartate => NADP + Phosphate + L-Aspartate4-semialdehyde  (cytosol)
   Genes: 1226678_._3_._peg_._656 or 1226678_._3_._peg_._656

3. L-Homoserine:NAD+ oxidoreductase, EC 1.1.1.3
   NAD + L-Homoserine <=> NADH + H+ + L-Aspartate4-semialdehyde  (cytosol)
   Genes: 1226678_._3_._peg_._1018 or 1226678_._3_._peg_._1018

4. L-Homoserine:NADP+ oxidoreductase, EC 1.1.1.3
   NADP + L-Homoserine <=> NADPH + H+ + L-Aspartate4-semialdehyde  (cytosol)
   Genes: 1226678_._3_._peg_._1018 or 1226678_._3_._peg_._1018

5. ATP:(R)-glycerate 3-phosphotransferase, EC 2.7.1.31
   ATP + Glycerate <=> ADP + H+ + 3-Phosphoglycerate  (cytosol)
   Genes: 1226678_._3_._peg_._524 or 1226678_._3_._peg_._786

6. D-Glycerate:NADP+ 2-oxidoreductase, EC 1.1.1.79, 1.1.1.81
   NADP + Glycerate <=> NADPH + H+ + Hydroxypyruvate  (cytosol)
   Genes: 1226678_._3_._peg_._720 or 1226678_._3_._peg_._720

7. D-Glycerate:NAD+ 2-oxidoreductase, EC 1.1.1.26, 1.1.1.29, 1.1.1.81
   NAD + Glycerate <=> NADH + H+ + Hydroxypyruvate  (cytosol)
   Genes: 1226678_._3_._peg_._720 or 1226678_._3_._peg_._720 or 1226678_._3_._peg_._720

8. ATP:L-homoserine O-phosphotransferase, EC 2.7.1.39
   ATP + L-Homoserine <=> ADP + H+ + O-Phospho-L-homoserine  (cytosol)
   Genes: 1226678_._3_._peg_._1017

9. O-phospho-L-homoserine phosphate-lyase (adding water;L-threonine-forming), EC 4.2.3.1, 4.2.99.2
   H2O + O-Phospho-L-homoserine => Phosphate + L-Threonine  (cytosol)
   Genes: 1226678_._3_._peg_._1019

10. rxn12191, EC 1.1.1.-, 1.1.1.1
   NADP + Choline <=> NADPH + H+ + Betaine aldehyde  (cytosol)
   Genes: 1226678_._3_._peg_._272 or 1226678_._3_._peg_._926

11. choline dehydrogenase, EC 1.1.1.1
   NAD + Choline <=> NADH + H+ + Betaine aldehyde  (cytosol)
   Genes: 1226678_._3_._peg_._272 or 1226678_._3_._peg_._926

12. L-cystathionine cysteine-lyase (deaminating; 2-oxobutanoate-forming), EC 4.4.1.1
   H2O + Cystathionine => NH3 + L-Cysteine + 2-Oxobutyrate  (cytosol)
   Genes: 1226678_._3_._peg_._901 or 1226678_._3_._peg_._902

13. L-serine hydro-lyase (adding hydrogen sulfide, L-cysteine-forming), EC 4.2.1.22
   L-Serine + H+ + H2S <=> H2O + L-Cysteine  (cytosol)
   Genes: 1226678_._3_._peg_._900

14. L-serine ammonia-lyase, EC 4.2.1.13, 4.3.1.17, 4.3.1.19
   L-Serine => NH3 + Pyruvate  (cytosol)
   Genes: 1226678_._3_._peg_._1190 and 1226678_._3_._peg_._1191

15. 5,10-Methylenetetrahydrofolate:glycine hydroxymethyltransferase, EC 2.1.2.1
   H2O + Glycine + 5-10-Methylenetetrahydrofolate <=> L-Serine + Tetrahydrofolate  (cytosol)
   Genes: 1226678_._3_._peg_._79

16. S-aminomethyldihydrolipoylprotein:(6S)-tetrahydrofolate aminomethyltransferase (ammonia-forming), EC 2.1.2.10
   Tetrahydrofolate + S-Aminomethyldihydrolipoylprotein => NH3 + 5-10-Methylenetetrahydrofolate + Dihydrolipolprotein  (cytosol)
   Genes: 1226678_._3_._peg_._1337

Genes: 1226678_._3_._peg_._1190, 1226678_._3_._peg_._1191, 1226678_._3_._peg_._1020, 1226678_._3_._peg_._649, 1226678_._3_._peg_._524, 1226678_._3_._peg_._786, 1226678_._3_._peg_._79, 1226678_._3_._peg_._1018, 1226678_._3_._peg_._656, 1226678_._3_._peg_._720, 1226678_._3_._peg_._1017, 1226678_._3_._peg_._272, 1226678_._3_._peg_._926, 1226678_._3_._peg_._1019, 1226678_._3_._peg_._900, 1226678_._3_._peg_._1337, 1226678_._3_._peg_._901, 1226678_._3_._peg_._902

Subsystem: Glycine, serine and threonine metabolism